One subsystem of AGORA2 Streptococcus agalactiae MRI Z1 202, a genome-scale metabolic model of Streptococcus agalactiae MRI Z1 202, version 2.01: 134 reactions and 42 genes.

- 14-methyl-hexa-decanoyl-ACP + Coenzyme A <=> acyl carrier protein + fa12coa,Anteiso-C17:0 CoA Anteisoheptadecanoyl-CoA in the cytosol. 14-methyl-hexa-decanoyl-ACP[acyl-carrier-protein] transferase (EC 2.3.1.180), encoded by WP_001044784.1 or SAG0115_RS0100755.
- 2-methylbutanoyl-CoA(4-) + acyl carrier protein <=> 2-methylbutanoyl-ACP,2-methylbutyryl-ACP + Coenzyme A in the cytosol. 2-methylbutanoyl-CoA[acyl-carrier-protein] transferase (EC 2.3.1.180), encoded by WP_001044784.1 or SAG0115_RS0100755.
- 12-methyl-tetra-decanoyl-ACP + Coenzyme A <=> acyl carrier protein + fa4coa,Anteiso-C15:0 CoA Anteisopentadecanoyl-CoA in the cytosol. 12-methyl-tetra-decanoyl-ACP[acyl-carrier-protein] transferase (EC 2.3.1.180), encoded by WP_001044784.1 or SAG0115_RS0100755.
- acyl carrier protein + isobutyryl-CoA(4-) <=> 2-methylpropionyl-ACP,isobutyryl-ACP + Coenzyme A in the cytosol. 2-methylpropionyl-CoA[acyl-carrier-protein] transferase (EC 2.3.1.180), encoded by WP_001044784.1 or SAG0115_RS0100755.
- 14-methyl-pentadecanoyl-ACP + Coenzyme A <=> acyl carrier protein + fa6coa,Iso-C16:0 CoA Isohexadecanoyl-CoA in the cytosol. 14-methyl-pentadecanoyl-ACP[acyl-carrier-protein] transferase (EC 2.3.1.180), encoded by WP_001044784.1 or SAG0115_RS0100755.
- 15-methyl-hexa-decanoyl-ACP + Coenzyme A <=> acyl carrier protein + fa11coa, Iso-C17:0 CoA Isoheptadecanoyl-CoA in the cytosol. 15-methyl-hexa-decanoyl-ACP[acyl-carrier-protein] transferase (EC 2.3.1.180), encoded by WP_001044784.1 or SAG0115_RS0100755.
- 13-methyl-tetra-decanoyl-ACP + Coenzyme A <=> acyl carrier protein + fa3coa,Iso-C15:0 CoA Isopentadecanoyl-CoA in the cytosol. 13-methyl-tetra-decanoyl-ACP[acyl-carrier-protein] transferase (EC 2.3.1.180), encoded by SAG0115_RS0100755 or WP_001044784.1.
- 12-methyl-tridecanoyl-ACP + Coenzyme A <=> acyl carrier protein + fa1coa,Iso-C14:0 CoA Isotetradecanoyl-CoA in the cytosol. 12-methyl-tridecanoyl-ACP[acyl-carrier-protein] transferase (EC 2.3.1.180), encoded by SAG0115_RS0100755 or WP_001044784.1.
- acyl carrier protein + Isovaleryl-CoA <=> 3-methylbutanoyl-ACP,isovaleryl-ACP + Coenzyme A in the cytosol. 3-methylbutanoyl-CoA[acyl-carrier-protein] transferase (EC 2.3.1.180), encoded by WP_001044784.1 or SAG0115_RS0100755.
- Coenzyme A + Palmitoyl-ACP (n-C16:0ACP) <=> acyl carrier protein + Palmitoyl-CoA (n-C16:0CoA) in the cytosol. hexadecanoyl-ACP[acyl-carrier-protein] transferase (EC 2.3.1.180), encoded by WP_001044784.1 or SAG0115_RS0100755.
- Coenzyme A + Octadecanoyl-ACP (n-C18:0ACP) <=> acyl carrier protein + Stearoyl-CoA (n-C18:0CoA) in the cytosol. stearyl-ACP[acyl-carrier-protein] transferase (EC 2.3.1.180), encoded by WP_001044784.1 or SAG0115_RS0100755.
- Coenzyme A + Myristoyl-ACP (n-C14:0ACP) <=> acyl carrier protein + Tetradecanoyl-CoA (n-C14:0CoA) in the cytosol. tetradecanoyl-ACP[acyl-carrier-protein] transferase (EC 2.3.1.180), encoded by SAG0115_RS0100755 or WP_001044784.1.
- 1-tetradecanoyl-sn-glycerol 3-phosphate + Tetradecanoyl-CoA (n-C14:0CoA) => Coenzyme A + 1,2-ditetradecanoyl-sn-glycerol 3-phosphate in the cytosol. myristoyl-1-acylglycerol-3-phosphate O-acyltransferase (EC 2.3.1.51), encoded by SAG0115_RS0102325.
- CTP + proton + 1,2-ditetradecanoyl-sn-glycerol 3-phosphate => CDP-1,2-ditetradecanoylglycerol + Diphosphate in the cytosol. CDP-diacylglycerol synthetase (n-C14:0) (EC 2.7.7.41), encoded by SAG0115_RS0106805 or QOR44_RS09075.
- CDP-1,2-ditetradecanoylglycerol + Glycerol 3-phosphate => CMP + proton + Phosphatidylglycerophosphate (ditetradecanoyl, n-C14:0) in the cytosol. Phosphatidylglycerol synthase (n-C14:0) (EC 2.7.8.5), encoded by SAG0115_RS0104705 or WP_000976003.1.
- Water + Phosphatidylglycerophosphate (ditetradecanoyl, n-C14:0) => Phosphatidylglycerol (ditetradecanoyl, n-C14:0) + hydrogenphosphate in the cytosol. phosphatidylglycerol phosphate phosphatase (n-C14:0) (EC 3.1.3.27), encoded by SAG0115_RS0108680.
- 2 Phosphatidylglycerol (ditetradecanoyl, n-C14:0) <=> cardiolipin (tetratetradecanoyl, n-C14:0) + Glycerol in the cytosol. myristoyl-cardiolipin synthase (EC 2.7.8.-), encoded by SAG0115_RS0103600.
- 2 Phosphatidylglycerol (dihexadecanoyl, n-C16:0) <=> cardiolipin (tetrahexadecanoyl, n-C16:0) + Glycerol in the cytosol. palmitoyl-cardiolipin synthase (EC 2.7.8.-), encoded by SAG0115_RS0103600.
- 2 Phosphatidylglycerol (dioctadecanoyl, n-C18:0) <=> cardiolipin (tetraoctadecanoyl, n-C18:0) + Glycerol in the cytosol. stearoyl-cardiolipin synthase (EC 2.7.8.-), encoded by SAG0115_RS0103600.
- 2 Phosphatidylglycerol (12-methyl-tetradecanoyl, anteiso-C15) <=> cardiolipin (12-methyl-tetradecanoyl, anteiso-C15) + Glycerol in the cytosol. anteisopentadecanoyl-cardiolipin synthase (EC 2.7.8.-), encoded by SAG0115_RS0103600.
- 2 Phosphatidylglycerol (14-methyl-hexadecanoyl, anteiso-C17) <=> cardiolipin (14-methyl-hexadecanoyl, anteiso-C17) + Glycerol in the cytosol. anteisoheptadecanoyl-cardiolipin synthase (EC 2.7.8.-), encoded by SAG0115_RS0103600.
- 2 Phosphatidylglycerol (12-methyltridecanoyl, iso-C14) <=> cardiolipin (12-methyl-tridecanoyl, iso-C14) + Glycerol in the cytosol. isotetradecanoyl-cardiolipin synthase (EC 2.7.8.-), encoded by SAG0115_RS0103600.
- 2 Phosphatidylglycerol (13-methyltetradecanoyl, iso-C15) <=> cardiolipin (13-methyl-tetradecanoyl, iso-C15) + Glycerol in the cytosol. isopentadecanoyl-cardiolipin synthase (EC 2.7.8.-), encoded by SAG0115_RS0103600.
- 2 Phosphatidylglycerol (14-methylpentadecanoyl, iso-C16) <=> cardiolipin (14-methyl-pentadecanoyl, iso-C16) + Glycerol in the cytosol. isohexadecanoyl-cardiolipin synthase (EC 2.7.8.-), encoded by SAG0115_RS0103600.
- 2 Phosphatidylglycerol (15-methyl-hexadecanoyl, iso-C17) <=> cardiolipin (15-methyl-hexadecanoyl, iso-C17) + Glycerol in the cytosol. isoheptadecanoyl-cardiolipin synthase (EC 2.7.8.-), encoded by SAG0115_RS0103600.
- Glycerol + Nicotinamide adenine dinucleotide => glycerone + proton + Nicotinamide adenine dinucleotide - reduced in the cytosol. Glycerol dehydrogenase (EC 1.1.1.6), encoded by (QOR44_RS09470 or SAG0115_RS0108025 or WP_000862123.1 or SAG0115_RS0107210) or (SAG0115_RS0107210 or WP_000862123.1 or SAG0115_RS0108025 or QOR44_RS09470).
- ATP + Glycerol => ADP + Glycerol 3-phosphate + proton in the cytosol. Glycerol Kinase (EC 2.7.1.30), encoded by SAG0115_RS0107740 or glpK.
- Dodecanoyl-ACP (n-C12:0ACP) + Glycerol 3-phosphate => 1-acyl-sn-glycerol 3-phosphate(2-) + acyl carrier protein in the cytosol. glycerol-3-phosphate acyltransferase (C12:0) (EC 2.3.1.15), encoded by WP_001021319.1 or (SAG0115_RS0104410 and SAG0115_RS0105400).
- 1-acyl-sn-glycerol 3-phosphate(2-) + Dodecanoyl-ACP (n-C12:0ACP) => acyl carrier protein + 1,2-didodecanoyl-sn-glycerol 3-phosphate in the cytosol. 1-tetradecanoyl-sn-glycerol 3-phosphate O-acyltransferase (n-C12:0) (EC 2.3.1.51), encoded by SAG0115_RS0102325.
- CTP + proton + 1,2-didodecanoyl-sn-glycerol 3-phosphate => CDP-1,2-didodecanoylglycerol + Diphosphate in the cytosol. CDP-diacylglycerol synthetase (n-C12:0) (EC 2.7.7.41), encoded by QOR44_RS09075 or SAG0115_RS0106805.
- CDP-1,2-didodecanoylglycerol + Glycerol 3-phosphate => CMP + proton + Phosphatidylglycerophosphate (didodecanoyl, n-C12:0) in the cytosol. Phosphatidylglycerol synthase (n-C12:0) (EC 2.7.8.5), encoded by WP_000976003.1 or SAG0115_RS0104705.
- Water + Phosphatidylglycerophosphate (didodecanoyl, n-C12:0) => Phosphatidylglycerol (didodecanoyl, n-C12:0) + hydrogenphosphate in the cytosol. phosphatidylglycerol phosphate phosphatase (n-C14:0) (EC 3.1.3.27), encoded by SAG0115_RS0108680.
- Glycerol 3-phosphate + Myristoyl-ACP (n-C14:0ACP) => 1-tetradecanoyl-sn-glycerol 3-phosphate + acyl carrier protein in the cytosol. glycerol-3-phosphate acyltransferase (C14:0) (EC 2.3.1.15), encoded by WP_001021319.1 or (SAG0115_RS0104410 and SAG0115_RS0105400).
- 1-tetradecanoyl-sn-glycerol 3-phosphate + Myristoyl-ACP (n-C14:0ACP) => acyl carrier protein + 1,2-ditetradecanoyl-sn-glycerol 3-phosphate in the cytosol. 1-tetradecanoyl-sn-glycerol 3-phosphate O-acyltransferase (n-C14:0) (EC 2.3.1.51), encoded by SAG0115_RS0102325.
- Glycerol 3-phosphate + cis-tetradec-7-enoyl-[acyl-carrier protein] (n-C14:1) => 1-tetradec-7-enoyl-sn-glycerol 3-phosphate + acyl carrier protein in the cytosol. glycerol-3-phosphate acyltransferase (C14:1) (EC 2.3.1.15), encoded by WP_001021319.1 or (SAG0115_RS0104410 and SAG0115_RS0105400).
- 1-tetradec-7-enoyl-sn-glycerol 3-phosphate + cis-tetradec-7-enoyl-[acyl-carrier protein] (n-C14:1) => acyl carrier protein + 1,2-ditetradec-7-enoyl-sn-glycerol 3-phosphate in the cytosol. 1-tetradec-7-enoyl-sn-glycerol 3-phosphate O-acyltransferase (n-C14:1) (EC 2.3.1.51), encoded by SAG0115_RS0102325.
- CTP + proton + 1,2-ditetradec-7-enoyl-sn-glycerol 3-phosphate => CDP-1,2-ditetradec-7-enoylglycerol + Diphosphate in the cytosol. CDP-diacylglycerol synthetase (n-C14:1) (EC 2.7.7.41), encoded by QOR44_RS09075 or SAG0115_RS0106805.
- CDP-1,2-ditetradec-7-enoylglycerol + Glycerol 3-phosphate => CMP + proton + Phosphatidylglycerophosphate (ditetradec-7-enoyl, n-C14:1) in the cytosol. Phosphatidylglycerol synthase (n-C14:1) (EC 2.7.8.5), encoded by SAG0115_RS0104705 or WP_000976003.1.
- Water + Phosphatidylglycerophosphate (ditetradec-7-enoyl, n-C14:1) => Phosphatidylglycerol (ditetradec-7-enoyl, n-C14:1) + hydrogenphosphate in the cytosol. phosphatidylglycerol phosphate phosphatase (n-C14:1) (EC 3.1.3.27), encoded by SAG0115_RS0108680.
- Glycerol 3-phosphate + Palmitoyl-ACP (n-C16:0ACP) => 1-hexadecanoyl-sn-glycerol 3-phosphate + acyl carrier protein in the cytosol. glycerol-3-phosphate acyltransferase (C16:0) (EC 2.3.1.15), encoded by WP_001021319.1 or (SAG0115_RS0105400 and SAG0115_RS0104410).
- 1-hexadecanoyl-sn-glycerol 3-phosphate + Palmitoyl-CoA (n-C16:0CoA) => Coenzyme A + 1,2-dihexadecanoyl-sn-glycerol 3-phosphate in the cytosol. palmitoyl-1-acylglycerol-3-phosphate O-acyltransferase (EC 2.3.1.51), encoded by SAG0115_RS0102325.
- CTP + proton + 1,2-dihexadecanoyl-sn-glycerol 3-phosphate => CDP-1,2-dihexadecanoylglycerol + Diphosphate in the cytosol. CDP-diacylglycerol synthetase (n-C16:0) (EC 2.7.7.41), encoded by QOR44_RS09075 or SAG0115_RS0106805.
- CDP-1,2-dihexadecanoylglycerol + Glycerol 3-phosphate => CMP + proton + Phosphatidylglycerophosphate (dihexadecanoyl, n-C16:0) in the cytosol. Phosphatidylglycerol synthase (n-C16:0) (EC 2.7.8.5), encoded by SAG0115_RS0104705 or WP_000976003.1.
- Water + Phosphatidylglycerophosphate (dihexadecanoyl, n-C16:0) => Phosphatidylglycerol (dihexadecanoyl, n-C16:0) + hydrogenphosphate in the cytosol. phosphatidylglycerol phosphate phosphatase (n-C16:0) (EC 3.1.3.27), encoded by SAG0115_RS0108680.
- 1-hexadecanoyl-sn-glycerol 3-phosphate + Palmitoyl-ACP (n-C16:0ACP) => acyl carrier protein + 1,2-dihexadecanoyl-sn-glycerol 3-phosphate in the cytosol. 1-hexadecanoyl-sn-glycerol 3-phosphate O-acyltransferase (n-C16:0) (EC 2.3.1.51), encoded by SAG0115_RS0102325.
- Glycerol 3-phosphate + cis-hexadec-9-enoyl-[acyl-carrier protein] (n-C16:1) => 1-hexadec-9-enoyl-sn-glycerol 3-phosphate + acyl carrier protein in the cytosol. glycerol-3-phosphate acyltransferase (C16:1) (EC 2.3.1.15), encoded by WP_001021319.1 or (SAG0115_RS0104410 and SAG0115_RS0105400).
- 1-hexadec-9-enoyl-sn-glycerol 3-phosphate + cis-hexadec-9-enoyl-[acyl-carrier protein] (n-C16:1) => acyl carrier protein + 1,2-dihexadec-9-enoyl-sn-glycerol 3-phosphate in the cytosol. 1-hexadec-7-enoyl-sn-glycerol 3-phosphate O-acyltransferase (n-C16:1) (EC 2.3.1.51), encoded by SAG0115_RS0102325.
- CTP + proton + 1,2-dihexadec-9-enoyl-sn-glycerol 3-phosphate => CDP-1,2-dihexadec-9-enoylglycerol + Diphosphate in the cytosol. CDP-diacylglycerol synthetase (n-C16:1) (EC 2.7.7.41), encoded by QOR44_RS09075 or SAG0115_RS0106805.
- CDP-1,2-dihexadec-9-enoylglycerol + Glycerol 3-phosphate => CMP + proton + Phosphatidylglycerophosphate (dihexadec-9-enoyl, n-C16:1) in the cytosol. Phosphatidylglycerol synthase (n-C16:1) (EC 2.7.8.5), encoded by WP_000976003.1 or SAG0115_RS0104705.
- Water + Phosphatidylglycerophosphate (dihexadec-9-enoyl, n-C16:1) => Phosphatidylglycerol (dihexadec-9-enoyl, n-C16:1) + hydrogenphosphate in the cytosol. phosphatidylglycerol phosphate phosphatase (n-C16:1) (EC 3.1.3.27), encoded by SAG0115_RS0108680.
- Glycerol 3-phosphate + Octadecanoyl-ACP (n-C18:0ACP) => 1-octadecanoyl-sn-glycerol 3-phosphate + acyl carrier protein in the cytosol. glycerol-3-phosphate acyltransferase (C18:0) (EC 2.3.1.15), encoded by WP_001021319.1 or (SAG0115_RS0105400 and SAG0115_RS0104410).
- 1-octadecanoyl-sn-glycerol 3-phosphate + Stearoyl-CoA (n-C18:0CoA) => Coenzyme A + 1,2-dioctadecanoyl-sn-glycerol 3-phosphate in the cytosol. stearoyl-1-acylglycerol-3-phosphate O-acyltransferase (EC 2.3.1.51), encoded by SAG0115_RS0102325.
- CTP + proton + 1,2-dioctadecanoyl-sn-glycerol 3-phosphate => CDP-1,2-dioctadecanoylglycerol + Diphosphate in the cytosol. CDP-diacylglycerol synthetase (n-C18:0) (EC 2.7.7.41), encoded by QOR44_RS09075 or SAG0115_RS0106805.
- CDP-1,2-dioctadecanoylglycerol + Glycerol 3-phosphate => CMP + proton + Phosphatidylglycerophosphate (dioctadecanoyl, n-C18:0) in the cytosol. Phosphatidylglycerol synthase (n-C18:0) (EC 2.7.8.5), encoded by WP_000976003.1 or SAG0115_RS0104705.
- Water + Phosphatidylglycerophosphate (dioctadecanoyl, n-C18:0) => Phosphatidylglycerol (dioctadecanoyl, n-C18:0) + hydrogenphosphate in the cytosol. phosphatidylglycerol phosphate phosphatase (n-C18:0) (EC 3.1.3.27), encoded by SAG0115_RS0108680.
- CDP-1,2-dioctadecanoylglycerol + L-serine => CMP + proton + phosphatidylserine (dioctadecanoyl, n-C18:0) in the cytosol. Phosphatidylserine syntase (n-C18:0) (EC 2.7.8.8), no gene assigned.
- proton + phosphatidylserine (dioctadecanoyl, n-C18:0) => Carbon dioxide + phosphatidylethanolamine (dioctadecanoyl, n-C18:0) in the cytosol. Phosphatidylserine decarboxylase (n-C18:0) (EC 4.1.1.65), no gene assigned.
- Water + 1,2-dioctadecanoyl-sn-glycerol 3-phosphate => 1,2-Diacyl-sn-glycerol (dioctadecanoyl, n-C18:0) + hydrogenphosphate in the cytosol. Phosphatidate phosphatase (n-C18:0) (EC 3.1.3.4), no gene assigned.
- 1,2-Diacyl-sn-glycerol (dioctadecanoyl, n-C18:0) + ATP => ADP + proton + 1,2-dioctadecanoyl-sn-glycerol 3-phosphate in the cytosol. diacylglycerol kinase (n-C18:0) (EC 2.7.1.107), encoded by WP_000833762.1 or WP_000744288.1 or SAG0115_RS0109695.
- 1-octadecanoyl-sn-glycerol 3-phosphate + Octadecanoyl-ACP (n-C18:0ACP) => acyl carrier protein + 1,2-dioctadecanoyl-sn-glycerol 3-phosphate in the cytosol. 1-octadecanoyl-sn-glycerol 3-phosphate O-acyltransferase (n-C18:0) (EC 2.3.1.51), encoded by SAG0115_RS0102325.
- Glycerol 3-phosphate + cis-octadec-11-enoyl-[acyl-carrier protein] (n-C18:1) => 1-octadec-11-enoyl-sn-glycerol 3-phosphate + acyl carrier protein in the cytosol. glycerol-3-phosphate acyltransferase (C18:1) (EC 2.3.1.15), encoded by WP_001021319.1 or (SAG0115_RS0105400 and SAG0115_RS0104410).
- 1-octadec-11-enoyl-sn-glycerol 3-phosphate + cis-octadec-11-enoyl-[acyl-carrier protein] (n-C18:1) => acyl carrier protein + 1,2-dioctadec-11-enoyl-sn-glycerol 3-phosphate in the cytosol. 1-octadec-7-enoyl-sn-glycerol 3-phosphate O-acyltransferase (n-C18:1) (EC 2.3.1.51), encoded by SAG0115_RS0102325.
- CTP + proton + 1,2-dioctadec-11-enoyl-sn-glycerol 3-phosphate => CDP-1,2-dioctadec-11-enoylglycerol + Diphosphate in the cytosol. CDP-diacylglycerol synthetase (n-C18:1) (EC 2.7.7.41), encoded by SAG0115_RS0106805 or QOR44_RS09075.
- CDP-1,2-dioctadec-11-enoylglycerol + Glycerol 3-phosphate => CMP + proton + Phosphatidylglycerophosphate (dioctadec-11-enoyl, n-C18:1) in the cytosol. Phosphatidylglycerol synthase (n-C18:1) (EC 2.7.8.5), encoded by SAG0115_RS0104705 or WP_000976003.1.
- Water + Phosphatidylglycerophosphate (dioctadec-11-enoyl, n-C18:1) => Phosphatidylglycerol (dioctadec-11-enoyl, n-C18:1) + hydrogenphosphate in the cytosol. phosphatidylglycerol phosphate phosphatase (n-C18:1) (EC 3.1.3.27), encoded by SAG0115_RS0108680.
- fa4coa,Anteiso-C15:0 CoA Anteisopentadecanoyl-CoA + Glycerol 3-phosphate + proton => 1-anteisopentadecanoyl-sn-glycerol 3-phosphate (12-methyl-tetradecanoyl, anteiso-C15) + Coenzyme A in the cytosol. anteisopentadecanoyl-glycerol-3-phosphate O-acyltransferase (EC 2.3.1.15), encoded by WP_001021319.1 or (SAG0115_RS0105400 and SAG0115_RS0104410).
- 1-anteisopentadecanoyl-sn-glycerol 3-phosphate (12-methyl-tetradecanoyl, anteiso-C15) + fa4coa,Anteiso-C15:0 CoA Anteisopentadecanoyl-CoA => Coenzyme A + proton + 1,2-dianteisopentadecanoyl-sn-glycerol 3-phosphate (12-methyl-tetradecanoyl, anteiso-C15) in the cytosol. anteisopentadecanoyl-1-acylglycerol-3-phosphate O-acyltransferase (EC 2.3.1.51), encoded by SAG0115_RS0102325.
- CTP + proton + 1,2-dianteisopentadecanoyl-sn-glycerol 3-phosphate (12-methyl-tetradecanoyl, anteiso-C15) => CDP-1,2-dianteisopentadecanoylglycerol (12-methyl-tetradecanoyl, anteiso-C15) + Diphosphate in the cytosol. anteisopentadecanoyl-phosphatidate cytidylyltransferase (EC 2.7.7.41), encoded by SAG0115_RS0106805 or QOR44_RS09075.
- CDP-1,2-dianteisopentadecanoylglycerol (12-methyl-tetradecanoyl, anteiso-C15) + Glycerol 3-phosphate => CMP + proton + Phosphatidylglycerophosphate (12-methyl-tetradecanoyl, anteiso-C15) in the cytosol. anteisopentadecanoyl-CDPdiacylglycerolsn-glycerol-3-phosphate 3-phosphatidyltransferase (EC 2.7.8.5), encoded by SAG0115_RS0104705 or WP_000976003.1.
- Water + Phosphatidylglycerophosphate (12-methyl-tetradecanoyl, anteiso-C15) => Phosphatidylglycerol (12-methyl-tetradecanoyl, anteiso-C15) + hydrogenphosphate in the cytosol. anteisopentadecanoyl-Phosphatidylglycerophosphate phosphohydrolase (EC 3.1.3.27), encoded by SAG0115_RS0108680.
- fa12coa,Anteiso-C17:0 CoA Anteisoheptadecanoyl-CoA + Glycerol 3-phosphate => 1-anteisoheptadecanoyl-sn-glycerol 3-phosphate (14-methyl-hexadecanoyl, anteiso-C17) + Coenzyme A in the cytosol. anteisoheptadecanoyl-glycerol-3-phosphate O-acyltransferase (EC 2.3.1.15), encoded by WP_001021319.1 or (SAG0115_RS0105400 and SAG0115_RS0104410).
- 1-anteisoheptadecanoyl-sn-glycerol 3-phosphate (14-methyl-hexadecanoyl, anteiso-C17) + fa12coa,Anteiso-C17:0 CoA Anteisoheptadecanoyl-CoA => Coenzyme A + 1,2-dianteisoheptadecanoyl-sn-glycerol 3-phosphate (14-methyl-hexadecanoyl, anteiso-C17) in the cytosol. anteisoheptadecanoyl-1-acylglycerol-3-phosphate O-acyltransferase (EC 2.3.1.51), encoded by SAG0115_RS0102325.
- CTP + proton + 1,2-dianteisoheptadecanoyl-sn-glycerol 3-phosphate (14-methyl-hexadecanoyl, anteiso-C17) => CDP-1,2-dianteisoheptadecanoylglycerol (14-methyl-hexadecanoyl, anteiso-C17) + Diphosphate in the cytosol. anteisoheptadecanoyl-phosphatidate cytidylyltransferase (EC 2.7.7.41), encoded by SAG0115_RS0106805 or QOR44_RS09075.
- CDP-1,2-dianteisoheptadecanoylglycerol (14-methyl-hexadecanoyl, anteiso-C17) + Glycerol 3-phosphate => CMP + proton + Phosphatidylglycerophosphate (14-methyl-hexadecanoyl, anteiso-C17) in the cytosol. anteisoheptadecanoyl-CDPdiacylglycerolsn-glycerol-3-phosphate 3-phosphatidyltransferase (EC 2.7.8.5), encoded by SAG0115_RS0104705 or WP_000976003.1.
- Water + Phosphatidylglycerophosphate (14-methyl-hexadecanoyl, anteiso-C17) => Phosphatidylglycerol (14-methyl-hexadecanoyl, anteiso-C17) + hydrogenphosphate in the cytosol. anteisoheptadecanoyl-Phosphatidylglycerophosphate phosphohydrolase (EC 3.1.3.27), encoded by SAG0115_RS0108680.
- CDP-1,2-dianteisoheptadecanoylglycerol (14-methyl-hexadecanoyl, anteiso-C17) + L-serine => CMP + proton + Phosphatidylserine (14-methyl-hexadecanoyl, anteiso-C17) in the cytosol. anteisoheptadecanoyl-CDPdiacylglycerol-serine O-phosphatidyltransferase (EC 2.7.8.8), no gene assigned.
- proton + Phosphatidylserine (14-methyl-hexadecanoyl, anteiso-C17) => Carbon dioxide + Phosphatidylethanolamine (14-methyl-hexadecanoyl, anteiso-C17) in the cytosol. anteisoheptadecanoyl-phosphatidylserine decarboxylase (EC 4.1.1.65), no gene assigned.
- Water + 1,2-dianteisoheptadecanoyl-sn-glycerol 3-phosphate (14-methyl-hexadecanoyl, anteiso-C17) => 1,2-Dianteisoheptadecanoyl-sn-glycerol + hydrogenphosphate in the cytosol. anteisoheptadecanoyl-phosphatidic acid phosphatase (EC 3.1.3.4), no gene assigned.
- 1,2-Dianteisoheptadecanoyl-sn-glycerol + UDPglucose <=> proton + Monoglucosyl-1,2 dianteisoheptadecanoylglycerol + UDP in the cytosol. anteisoheptadecanoyl-UDP-glucosyltransferase (monoglucosyl), no gene assigned.
- Monoglucosyl-1,2 dianteisoheptadecanoylglycerol + UDPglucose <=> Diglucosyl-1,2 dianteisoheptadecanoylglycerol + proton + UDP in the cytosol. anteisoheptadecanoyl-UDP-glucosyltransferase (diglucosyl), no gene assigned.
- 1,2-Dianteisoheptadecanoyl-sn-glycerol + ATP => ADP + proton + 1,2-dianteisoheptadecanoyl-sn-glycerol 3-phosphate (14-methyl-hexadecanoyl, anteiso-C17) in the cytosol. anteisoheptadecanoyl-Diacylglycerol kinase (EC 2.7.1.107), encoded by WP_000744288.1 or WP_000833762.1 or SAG0115_RS0109695.
- Glycerol 3-phosphate + proton + fa1coa,Iso-C14:0 CoA Isotetradecanoyl-CoA => 1-isotetradecanoyl-sn-glycerol 3-phosphate (12-methyl-tridecanoyl, iso-C14) + Coenzyme A in the cytosol. isotetradecanoyl-glycerol-3-phosphate O-acyltransferase (EC 2.3.1.15), encoded by WP_001021319.1 or (SAG0115_RS0104410 and SAG0115_RS0105400).
- 1-isotetradecanoyl-sn-glycerol 3-phosphate (12-methyl-tridecanoyl, iso-C14) + fa1coa,Iso-C14:0 CoA Isotetradecanoyl-CoA => Coenzyme A + proton + 1,2-diisotetradecanoyl-sn-glycerol 3-phosphate (12-methyl-tridecanoyl, iso-C14) in the cytosol. isotetradecanoyl-1-acylglycerol-3-phosphate O-acyltransferase (EC 2.3.1.51), encoded by SAG0115_RS0102325.
- CTP + proton + 1,2-diisotetradecanoyl-sn-glycerol 3-phosphate (12-methyl-tridecanoyl, iso-C14) => CDP-1,2-diisotetradecanoylglycerol (12-methyl-tridecanoyl, iso-C14) + Diphosphate in the cytosol. isotetradecanoyl-phosphatidate cytidylyltransferase (EC 2.7.7.41), encoded by SAG0115_RS0106805 or QOR44_RS09075.
- CDP-1,2-diisotetradecanoylglycerol (12-methyl-tridecanoyl, iso-C14) + Glycerol 3-phosphate => CMP + proton + Phosphatidylglycerophosphate (12-methyltridecanoyl, iso-C14) in the cytosol. isotetradecanoyl-CDPdiacylglycerolsn-glycerol-3-phosphate 3-phosphatidyltransferase (EC 2.7.8.5), encoded by SAG0115_RS0104705 or WP_000976003.1.
- Water + Phosphatidylglycerophosphate (12-methyltridecanoyl, iso-C14) => Phosphatidylglycerol (12-methyltridecanoyl, iso-C14) + hydrogenphosphate in the cytosol. isotetradecanoyl-Phosphatidylglycerophosphate phosphohydrolase (EC 3.1.3.27), encoded by SAG0115_RS0108680.
- Glycerol 3-phosphate + proton + fa3coa,Iso-C15:0 CoA Isopentadecanoyl-CoA => 1-isopentadecanoyl-sn-glycerol 3-phosphate (13-methyl-tetradecanoyl, iso-C15) + Coenzyme A in the cytosol. isopentadecanoyl-glycerol-3-phosphate O-acyltransferase (EC 2.3.1.15), encoded by WP_001021319.1 or (SAG0115_RS0105400 and SAG0115_RS0104410).
- 1-isopentadecanoyl-sn-glycerol 3-phosphate (13-methyl-tetradecanoyl, iso-C15) + fa3coa,Iso-C15:0 CoA Isopentadecanoyl-CoA => Coenzyme A + proton + 1,2-diisopentadecanoyl-sn-glycerol 3-phosphate (13-methyl-tetradecanoyl, iso-C15) in the cytosol. isopentadecanoyl-1-acylglycerol-3-phosphate O-acyltransferase (EC 2.3.1.51), encoded by SAG0115_RS0102325.
- CTP + proton + 1,2-diisopentadecanoyl-sn-glycerol 3-phosphate (13-methyl-tetradecanoyl, iso-C15) => CDP-1,2-diisopentadecanoylglycerol (13-methyl-tetradecanoyl, iso-C15) + Diphosphate in the cytosol. isopentadecanoyl-phosphatidate cytidylyltransferase (EC 2.7.7.41), encoded by QOR44_RS09075 or SAG0115_RS0106805.
- CDP-1,2-diisopentadecanoylglycerol (13-methyl-tetradecanoyl, iso-C15) + Glycerol 3-phosphate => CMP + proton + Phosphatidylglycerophosphate (13-methyltetradecanoyl, iso-C15) in the cytosol. isopentadecanoyl-CDPdiacylglycerolsn-glycerol-3-phosphate 3-phosphatidyltransferase (EC 2.7.8.5), encoded by SAG0115_RS0104705 or WP_000976003.1.
- Water + Phosphatidylglycerophosphate (13-methyltetradecanoyl, iso-C15) => Phosphatidylglycerol (13-methyltetradecanoyl, iso-C15) + hydrogenphosphate in the cytosol. isopentadecanoyl-Phosphatidylglycerophosphate phosphohydrolase (EC 3.1.3.27), encoded by SAG0115_RS0108680.
- Glycerol 3-phosphate + proton + fa6coa,Iso-C16:0 CoA Isohexadecanoyl-CoA => 1-isohexadecanoyl-sn-glycerol 3-phosphate (14-methyl-pentadecanoyl, iso-C16) + Coenzyme A in the cytosol. isohexadecanoyl-glycerol-3-phosphate O-acyltransferase (EC 2.3.1.15), encoded by WP_001021319.1 or (SAG0115_RS0104410 and SAG0115_RS0105400).
- 1-isohexadecanoyl-sn-glycerol 3-phosphate (14-methyl-pentadecanoyl, iso-C16) + fa6coa,Iso-C16:0 CoA Isohexadecanoyl-CoA => Coenzyme A + proton + 1,2-diisohexadecanoyl-sn-glycerol 3-phosphate (14-methyl-pentadecanoyl, iso-C16) in the cytosol. isohexadecanoyl-1-acylglycerol-3-phosphate O-acyltransferase (EC 2.3.1.51), encoded by SAG0115_RS0102325.
- CTP + proton + 1,2-diisohexadecanoyl-sn-glycerol 3-phosphate (14-methyl-pentadecanoyl, iso-C16) => CDP-1,2-diisohexadecanoylglycerol (14-methyl-pentadecanoyl, iso-C16) + Diphosphate in the cytosol. isohexadecanoyl-phosphatidate cytidylyltransferase (EC 2.7.7.41), encoded by QOR44_RS09075 or SAG0115_RS0106805.
- CDP-1,2-diisohexadecanoylglycerol (14-methyl-pentadecanoyl, iso-C16) + Glycerol 3-phosphate => CMP + proton + Phosphatidylglycerophosphate (14-methylpentadecanoyl, iso-C16) in the cytosol. isohexadecanoyl-CDPdiacylglycerolsn-glycerol-3-phosphate 3-phosphatidyltransferase (EC 2.7.8.5), encoded by WP_000976003.1 or SAG0115_RS0104705.
- Water + Phosphatidylglycerophosphate (14-methylpentadecanoyl, iso-C16) => Phosphatidylglycerol (14-methylpentadecanoyl, iso-C16) + hydrogenphosphate in the cytosol. isohexadecanoyl-Phosphatidylglycerophosphate phosphohydrolase (EC 3.1.3.27), encoded by SAG0115_RS0108680.
- Glycerol 3-phosphate + fa11coa, Iso-C17:0 CoA Isoheptadecanoyl-CoA => 1-isoheptadecanoyl-sn-glycerol 3-phosphate (15-methyl-hexadecanoyl, iso-C17) + Coenzyme A in the cytosol. isoheptadecanoyl-glycerol-3-phosphate O-acyltransferase (EC 2.3.1.15), encoded by WP_001021319.1 or (SAG0115_RS0105400 and SAG0115_RS0104410).
- 1-isoheptadecanoyl-sn-glycerol 3-phosphate (15-methyl-hexadecanoyl, iso-C17) + fa11coa, Iso-C17:0 CoA Isoheptadecanoyl-CoA => Coenzyme A + 1,2-diisoheptadecanoyl-sn-glycerol 3-phosphate (15-methyl-hexadecanoyl, iso-C17) in the cytosol. isoheptadecanoyl-1-acylglycerol-3-phosphate O-acyltransferase (EC 2.3.1.51), encoded by SAG0115_RS0102325.
- CTP + proton + 1,2-diisoheptadecanoyl-sn-glycerol 3-phosphate (15-methyl-hexadecanoyl, iso-C17) => CDP-1,2-diisoheptadecanoylglycerol (15-methyl-hexadecanoyl, iso-C17) + Diphosphate in the cytosol. isoheptadecanoyl-phosphatidate cytidylyltransferase (EC 2.7.7.41), encoded by QOR44_RS09075 or SAG0115_RS0106805.
- CDP-1,2-diisoheptadecanoylglycerol (15-methyl-hexadecanoyl, iso-C17) + Glycerol 3-phosphate => CMP + proton + Phosphatidylglycerophosphate (15-methyl-hexadecanoyl, iso-C17) in the cytosol. isoheptadecanoyl-CDPdiacylglycerolsn-glycerol-3-phosphate 3-phosphatidyltransferase (EC 2.7.8.5), encoded by WP_000976003.1 or SAG0115_RS0104705.
- Water + Phosphatidylglycerophosphate (15-methyl-hexadecanoyl, iso-C17) => Phosphatidylglycerol (15-methyl-hexadecanoyl, iso-C17) + hydrogenphosphate in the cytosol. isoheptadecanoyl-Phosphatidylglycerophosphate phosphohydrolase (EC 3.1.3.27), encoded by SAG0115_RS0108680.
- CDP-1,2-diisoheptadecanoylglycerol (15-methyl-hexadecanoyl, iso-C17) + L-serine => CMP + proton + Phosphatidylserine (15-methyl-hexadecanoyl, iso-C17) in the cytosol. isoheptadecanoyl-CDPdiacylglycerol-serine O-phosphatidyltransferase (EC 2.7.8.8), no gene assigned.
- proton + Phosphatidylserine (15-methyl-hexadecanoyl, iso-C17) => Carbon dioxide + Phosphatidylethanolamine (15-methyl-hexadecanoyl, iso-C17) in the cytosol. isoheptadecanoyl-phosphatidylserine decarboxylase (EC 4.1.1.65), no gene assigned.
- Water + 1,2-diisoheptadecanoyl-sn-glycerol 3-phosphate (15-methyl-hexadecanoyl, iso-C17) => 1,2-Diisoheptadecanoyl-sn-glycerol + hydrogenphosphate in the cytosol. isoheptadecanoyl-phosphatidic acid phosphatase (EC 3.1.3.4), no gene assigned.
- 1,2-Diisoheptadecanoyl-sn-glycerol + ATP => ADP + proton + 1,2-diisoheptadecanoyl-sn-glycerol 3-phosphate (15-methyl-hexadecanoyl, iso-C17) in the cytosol. isoheptadecanoyl-Diacylglycerol kinase (EC 2.7.1.107), encoded by WP_000744288.1 or WP_000833762.1 or SAG0115_RS0109695.
- CTP + Glycerol 3-phosphate + proton => CDPglycerol + Diphosphate in the cytosol. glycerol-3-phosphate cytidylyltransferase (EC 2.7.7.39), no gene assigned.
- Glycerol 3-phosphate + Nicotinamide adenine dinucleotide <=> Dihydroxyacetone phosphate + proton + Nicotinamide adenine dinucleotide - reduced in the cytosol. Glycerol-3-Phosphate Dehydrogenase (NAD) (EC 1.1.1.94), encoded by SAG0115_RS0101060 or SAG0115_RS0101060.
- Dihydroxyacetone phosphate + Water => glycerone + hydrogenphosphate in the cytosol. Alkaline Phosphatase (EC 3.1.3.1), encoded by QOR44_RS06790.
- Glycerol 3-phosphate + Nicotinamide adenine dinucleotide phosphate => Dihydroxyacetone phosphate + proton + Nicotinamide adenine dinucleotide phosphate - reduced in the cytosol. glycerol-3-phosphate dehydrogenase (NADP) (EC 1.1.1.94), encoded by SAG0115_RS0101060 or SAG0115_RS0101060.
- Glycerol 3-phosphate + Ubiquinone-8 => Dihydroxyacetone phosphate + Ubiquinol-8 in the cytosol. glycerol-3-phosphate dehydrogenase (ubiquinone-8) (EC 1.1.99.5), encoded by WP_000166109.1.
- Flavin adenine dinucleotide oxidized + Glycerol 3-phosphate => Dihydroxyacetone phosphate + Flavin adenine dinucleotide reduced in the cytosol. glycerol 3 phosphate dehydrogenase FAD (EC 1.1.5.3), encoded by WP_000166109.1.
- Glycerol 3-phosphate + O2 => Dihydroxyacetone phosphate + Hydrogen peroxide in the cytosol. glycerol 3 phosphate oxidase (EC 1.1.3.21), encoded by SAG0115_RS0107745 or WP_000396081.1.
- Acetyl-CoA + Water + 2,3,4,5-Tetrahydrodipicolinate <=> N Acetyl L 2 amino 6 oxopimelate + Coenzyme A in the cytosol. apolipoprotein N acyl transferase (EC 2.3.1.-), encoded by 1154839.3.1068.peg.
- CTP + D-Fructose 6-phosphate <=> CDP + D-Fructose 1,6-bisphosphate + proton in the cytosol. CTP:D-fructose-6-phosphate 1-phosphotransferase, encoded by SAG0115_RS0106625.
- 1,2-Diacyl-sn-glycerol (didodecanoyl, n-C12:0) + ATP => ADP + proton + 1,2-didodecanoyl-sn-glycerol 3-phosphate in the cytosol. diacylglycerol kinase (n-C12:0) (EC 2.7.1.107), encoded by SAG0115_RS0109695 or WP_000833762.1 or WP_000744288.1.
- 1,2-Diacyl-sn-glycerol (ditetradecanoyl, n-C14:0) + ATP => ADP + proton + 1,2-ditetradecanoyl-sn-glycerol 3-phosphate in the cytosol. diacylglycerol kinase (n-C14:0) (EC 2.7.1.107), encoded by SAG0115_RS0109695 or WP_000744288.1 or WP_000833762.1.
- 1,2-Diacyl-sn-glycerol (ditetradec-7-enoyl, n-C14:1) + ATP => ADP + proton + 1,2-ditetradec-7-enoyl-sn-glycerol 3-phosphate in the cytosol. diacylglycerol kinase (n-C14:1) (EC 2.7.1.107), encoded by WP_000833762.1 or WP_000744288.1 or SAG0115_RS0109695.
- 1,2-Diacyl-sn-glycerol (dihexadecanoyl, n-C16:0) + ATP => ADP + proton + 1,2-dihexadecanoyl-sn-glycerol 3-phosphate in the cytosol. diacylglycerol kinase (n-C16:0) (EC 2.7.1.107), encoded by SAG0115_RS0109695 or WP_000744288.1 or WP_000833762.1.
- 1,2-Diacyl-sn-glycerol (dihexadec-9-enoyl, n-C16:1) + ATP => ADP + proton + 1,2-dihexadec-9-enoyl-sn-glycerol 3-phosphate in the cytosol. diacylglycerol kinase (n-C16:1) (EC 2.7.1.107), encoded by SAG0115_RS0109695 or WP_000833762.1 or WP_000744288.1.
- 1,2-Diacyl-sn-glycerol (dioctadec-11-enoyl, n-C18:1) + ATP => ADP + proton + 1,2-dioctadec-11-enoyl-sn-glycerol 3-phosphate in the cytosol. diacylglycerol kinase (n-C18:1) (EC 2.7.1.107), encoded by SAG0115_RS0109695 or WP_000744288.1 or WP_000833762.1.
- (2-Aminoethyl)phosphonate + CTP + proton => CMP-2-aminoethylphosphonate + Diphosphate in the cytosol. Ethanolamine-Phosphate Cytidylyltransferase (EC 2.7.7.14), encoded by SAG0115_RS0108965.
- sn-Glycero-3-phosphocholine + Water => Choline + Glycerol 3-phosphate + proton in the cytosol. Glycerophosphodiester Phosphodiesterase (Glycerophosphocholine) (EC 3.1.4.2, 3.1.4.46), encoded by SAG0115_RS0105840 or WP_000942620.1.
- Choline + Nicotinamide adenine dinucleotide phosphate <=> betaine aldehyde + proton + Nicotinamide adenine dinucleotide phosphate - reduced in the cytosol. Choline dehydrogenase (NADP), encoded by QOR44_RS07990 or SAG0115_RS0105230 or SAG0115_RS0105235.
- ATP + Choline => ADP + choline phosphate(1-) + proton in the cytosol. Choline Kinase (EC 2.7.1.32), encoded by WP_000659719.1 or SAG0115_RS0100140.
- sn-Glycero-3-phosphoethanolamine + Water => Ethanolamine + Glycerol 3-phosphate + proton in the cytosol. Glycerophosphodiester phosphodiesterase (Glycerophosphoethanolamine) (EC 3.1.4.46), encoded by SAG0115_RS0105840 or WP_000942620.1.
- Glycerophosphoglycerol + Water => Glycerol 3-phosphate + Glycerol + proton in the cytosol. Glycerophosphodiester phosphodiesterase (Glycerophosphoglycerol) (EC 3.1.4.46), encoded by SAG0115_RS0105840 or WP_000942620.1.
- 1,2-Dianteisopentadecanoyl-sn-glycerol + ATP => ADP + proton + 1,2-dianteisopentadecanoyl-sn-glycerol 3-phosphate (12-methyl-tetradecanoyl, anteiso-C15) in the cytosol. anteisopentadecanoyl-Diacylglycerol kinase (EC 2.7.1.107), encoded by SAG0115_RS0109695 or WP_000833762.1 or WP_000744288.1.
- 1,2-Diisohexadecanoyl-sn-glycerol + ATP => ADP + proton + 1,2-diisohexadecanoyl-sn-glycerol 3-phosphate (14-methyl-pentadecanoyl, iso-C16) in the cytosol. isohexadecanoyl-Diacylglycerol kinase (EC 2.7.1.107), encoded by SAG0115_RS0109695 or WP_000744288.1 or WP_000833762.1.
- 1,2-Diisopentadecanoyl-sn-glycerol + ATP => ADP + proton + 1,2-diisopentadecanoyl-sn-glycerol 3-phosphate (13-methyl-tetradecanoyl, iso-C15) in the cytosol. isopentadecanoyl-Diacylglycerol kinase (EC 2.7.1.107), encoded by SAG0115_RS0109695 or WP_000744288.1 or WP_000833762.1.
- 1,2-Diisotetradecanoyl-sn-glycerol + ATP => ADP + proton + 1,2-diisotetradecanoyl-sn-glycerol 3-phosphate (12-methyl-tridecanoyl, iso-C14) in the cytosol. isotetradecanoyl-Diacylglycerol kinase (EC 2.7.1.107), encoded by WP_000833762.1 or WP_000744288.1 or SAG0115_RS0109695.
- 2-Acyl-Sn-Glycero-3-Phosphocholine <=> lysophosphatidylcholine in the cytosol. Lysolecithin 2,3-acylmutase, encoded by SAG0115_RS0102855 or glmM.
- N-methylethanolaminium phosphate(1-) + CTP + proton <=> CDP-N-methylethanolamine + Diphosphate in the cytosol. CTP:N-methylethanolamine-phosphate cytidylyltransferase, encoded by SAG0115_RS0100325 or WP_001865311.1.
- CTP + O-phosphonatoethanaminium(1-) + proton => CDP-ethanolamine(1-) + Diphosphate in the cytosol. Phosphoethanolamine Cytidyltransferase (EC 2.7.7.14), encoded by SAG0115_RS0108965.
- 1-alkyl 2-acylglycerol + CDP-ethanolamine(1-) + proton => 1-alkyl 2-acylglycerol 3-phosphoethanolamine + CMP + Water in the cytosol. Alkyl Acylglycerol Phosphoethanolamine Transferase, encoded by WP_000480019.1 or SAG0115_RS0107815.

Genes: WP_001044784.1, SAG0115_RS0100755, SAG0115_RS0102325, WP_000480019.1, SAG0115_RS0107815, QOR44_RS06790, 1154839.3.1068.peg, QOR44_RS07990, SAG0115_RS0105230, SAG0115_RS0105235, WP_000659719.1, SAG0115_RS0100140, SAG0115_RS0103600, SAG0115_RS0106625, SAG0115_RS0109695, WP_000833762.1, WP_000744288.1, QOR44_RS09075, SAG0115_RS0106805, SAG0115_RS0108965, WP_001021319.1, SAG0115_RS0104410, SAG0115_RS0105400, SAG0115_RS0101060, WP_000166109.1, SAG0115_RS0107745, WP_000396081.1, QOR44_RS09470, SAG0115_RS0108025, WP_000862123.1, SAG0115_RS0107210, SAG0115_RS0107740, glpK, SAG0115_RS0105840, WP_000942620.1, SAG0115_RS0102855, glmM, SAG0115_RS0100325, WP_001865311.1, SAG0115_RS0108680, WP_000976003.1, SAG0115_RS0104705

Subsystem: Glycerophospholipid metabolism